Path2Models BMID000000141523: Bisphenol degradation
Organism: Arcanobacterium haemolyticum (strain ATCC 9345 / DSM 20595 / NBRC 15585 / NCTC 8452 / 11018)
1 reaction and 1 gene.
The model assigns no subsystems; reactions are grouped by the KEGG pathway of their KEGG reaction, so a group may be only a fragment of its pathway. Arrows are two-way because the pipeline did not curate directions.

reaction | equation | compartment | EC | gene rule | PMID
R09105 | H(+) + 4-hydroxybenzoate + hydroquinone <=> 4-Hydroxyphenyl-4-hydroxybenzoate + H2O | intracellular | 3.1.1.- | Arch_1364 | -